AGORA2 Streptococcus pyogenes Alab49: Fatty acid oxidation
Organism: Streptococcus pyogenes Alab49
9 reactions and 8 genes.

1. acetyl-CoA C-acyltransferase (butanoyl-CoA) (r), EC 2.3.1.16
   Acetyl-CoA + Butanoyl-CoA <-> 3-Oxohexanoyl-CoA + CoA  (cytosol)
   Genes: (SPYALAB49_RS06760 or SPYALAB49_RS00800 or SPYALAB49_RS02320) or (SPYALAB49_RS00800 or SPYALAB49_RS02320 or SPYALAB49_RS06760)
   MetaNetX MNXR343

2. acetyl-CoA C-acyltransferase (hexanoyl-CoA) (r), EC 2.3.1.16
   Acetyl-CoA + Hexanoyl-CoA (n-C6:0CoA) <-> 3-Oxooctanoyl-CoA + CoA  (cytosol)
   Genes: SPYALAB49_RS00800 or SPYALAB49_RS02320 or SPYALAB49_RS06760
   MetaNetX MNXR344

3. acetyl-CoA C-acyltransferase (octanoyl-CoA) (r), EC 2.3.1.16
   Acetyl-CoA + Octanoyl-CoA (n-C8:0CoA) <-> 3-Oxodecanoyl-CoA + CoA  (cytosol)
   Genes: SPYALAB49_RS06760 or SPYALAB49_RS02320 or SPYALAB49_RS00800
   MetaNetX MNXR345

4. acetyl-CoA C-acyltransferase (decanoyl-CoA) (r), EC 2.3.1.16
   Acetyl-CoA + Decanoyl-CoA (n-C10:0CoA) <-> 3-Oxododecanoyl-CoA + CoA  (cytosol)
   Genes: SPYALAB49_RS06760 or SPYALAB49_RS00800 or SPYALAB49_RS02320
   MetaNetX MNXR346

5. acetyl-CoA C-acyltransferase (dodecanoyl-CoA) (r), EC 2.3.1.16
   Acetyl-CoA + Dodecanoyl-CoA (n-C12:0CoA) <-> 3-Oxotetradecanoyl-CoA + CoA  (cytosol)
   Genes: SPYALAB49_RS02320 or SPYALAB49_RS00800 or SPYALAB49_RS06760
   MetaNetX MNXR347

6. acetyl-CoA C-acyltransferase (tetradecanoyl-CoA) (r), EC 2.3.1.16
   Acetyl-CoA + Tetradecanoyl-CoA (n-C14:0CoA) <-> 3-oxopalmitoyl-CoA(4-) + CoA  (cytosol)
   Genes: SPYALAB49_RS06760 or SPYALAB49_RS02320 or SPYALAB49_RS00800
   MetaNetX MNXR348

7. Acetyl Coenzyme A Carboxylase, EC 6.4.1.2
   Acetyl-CoA + ATP + Bicarbonate -> ADP + H+ + Malonyl-CoA + phosphate  (cytosol)
   Genes: SPYALAB49_RS04365 or SPYALAB49_RS04395
   Rhea 11311; KEGG R00742; MetaNetX MNXR95219

8. Malonyl Coenzyme A-Acp Transacylase, EC 2.3.1.85
   acyl carrier protein + Malonyl-CoA <-> CoA + Malonyl-[acyl-carrier protein]  (cytosol)
   Genes: SPYALAB49_RS07245
   MetaNetX MNXR35619

9. Acetyl Coenzyme A Acp Transacylase, EC 2.3.1.38
   acyl carrier protein + Acetyl-CoA <-> Acetyl-ACP + CoA  (cytosol)
   Genes: SPYALAB49_RS07260 and SPYALAB49_RS07235
   MetaNetX MNXR35617

Genes: SPYALAB49_RS06760, SPYALAB49_RS00800, SPYALAB49_RS02320, SPYALAB49_RS04365, SPYALAB49_RS04395, SPYALAB49_RS07260, SPYALAB49_RS07235, SPYALAB49_RS07245